One subsystem of P. pastoris model iMT1026 v3 (ymorningrock/ferulic-acid-tolerance), a genome-scale metabolic model of Komagataella phaffii GS115: 3 reactions and 5 genes.

reaction | equation | compartment | EC | gene rule | PMID
anthranilate synthase | L-Glutamine + chorismate → H+ + L-Glutamate + Pyruvate + Anthranilate | cytosol | 4.1.3.27 | PAS_chr3_0962 or PAS_chr2-1_0158 or PAS_chr2-2_0075 | -
glutamine synthetase | Ammonium + L-Glutamate + ATP → H+ + Phosphate + L-Glutamine + ADP | cytosol | 6.3.1.2 | PAS_chr4_0785 | -
glutamine-fructose-6-phosphate transaminase | L-Glutamine + D-Fructose 6-phosphate → L-Glutamate + D-Glucosamine 6-phosphate | cytosol | 2.6.1.16 | PAS_chr2-1_0626 | -

Subsystem: Glutamine Metabolism